One subsystem of AUG15_reduced_model_CF_ZeLa_P6_Bio146 (LewisLabUCSD/iCHO3K), a genome-scale metabolic model of an organism or community that the file does not name: 109 reactions and 34 genes.

reaction | equation | compartment | EC | gene rule | PMID
acetyl-coa transport | acetyl-coa [cytosol] ⇌ acetyl-coa [endoplasmic reticulum] | several | - | Slc33a1 | -
fatty acyl-CoA transport via diffusion | arachidyl coenzyme a [cytosol] ⇌ arachidyl coenzyme a [endoplasmic reticulum] | several | - | Slc27a1 or Slc27a4 or Cd36 | -
Carnitine O-Acetyltransferase | CoA + eicosanoylcarnitine ⇌ arachidyl coenzyme a + l-carnitine | endoplasmic reticulum | - | Crat | -
HMR 2817 | l-carnitine [cytosol] + o-octadecanoyl-r-carnitine [endoplasmic reticulum] ⇌ l-carnitine [endoplasmic reticulum] + stearoylcarnitine [cytosol] | several | - | LOC100755796 | -
Carnitine O-Acetyltransferase | CoA + o-octadecanoyl-r-carnitine ⇌ l-carnitine + stearoyl-coa (n-c18:0coa) | endoplasmic reticulum | - | Crat | -
HMR 2821 | l-carnitine [cytosol] + l-oleoylcarnitine [endoplasmic reticulum] ⇌ l-carnitine [endoplasmic reticulum] + octadecenoyl carnitine [cytosol] | several | - | LOC100755796 | -
HMR_2823 | l-carnitine [cytosol] + Vaccenyl carnitine [endoplasmic reticulum] ⇌ l-carnitine [endoplasmic reticulum] + Vaccenyl carnitine [cytosol] | several | - | LOC100755796 | -
Carnitine O-Acetyltransferase | CoA + Vaccenyl carnitine ⇌ cis-vaccenoyl CoA + l-carnitine | endoplasmic reticulum | - | Crat | -
Carnitine O-Acetyltransferase | CoA + l-oleoylcarnitine ⇌ l-carnitine + octadecenoyl-coa (n-c18:1coa) | endoplasmic reticulum | - | Crat | -
HMR_2837 | l-carnitine [cytosol] + eicosanoylcarnitine [endoplasmic reticulum] ⇌ l-carnitine [endoplasmic reticulum] + arachidyl carnitine [cytosol] | several | - | LOC100755796 | -
HMR_2839 | l-carnitine [cytosol] + eicosenoylcarnitine(9) [endoplasmic reticulum] ⇌ l-carnitine [endoplasmic reticulum] + eicosenoylcarnitine(9) [cytosol] | several | - | LOC100755796 | -
Carnitine O-Acetyltransferase | 11-cis-eicosenoyl-coa + l-carnitine ⇌ CoA + eicosenoylcarnitine(9) | endoplasmic reticulum | - | Crat | -
HMR 2851 | l-carnitine [cytosol] + docosanoylcarnitine [endoplasmic reticulum] ⇌ l-carnitine [endoplasmic reticulum] + docosanoylcarnitine [cytosol] | several | - | LOC100755796 | -
Carnitine O-Acetyltransferase | CoA + docosanoylcarnitine ⇌ docosanoyl coenzyme a + l-carnitine | endoplasmic reticulum | - | Crat | -
HMR_2853 | l-carnitine [cytosol] + docosenoylcarnitine [endoplasmic reticulum] ⇌ l-carnitine [endoplasmic reticulum] + docosenoylcarnitine [cytosol] | several | - | LOC100755796 | -
Carnitine O-Acetyltransferase | Docosenoyl-CoA + l-carnitine ⇌ CoA + docosenoylcarnitine | endoplasmic reticulum | - | Crat | -
HMR 2857 | l-carnitine [cytosol] + octadecatrienoylcarnitine [endoplasmic reticulum] ⇌ l-carnitine [endoplasmic reticulum] + octadecatrienoylcarnitine [cytosol] | several | - | LOC100755796 | -
Carnitine O-Acetyltransferase | CoA + octadecatrienoylcarnitine ⇌ l-carnitine + (9Z,12Z,15Z-Octadecatrienoyl) coenzyme A | endoplasmic reticulum | - | Crat | -
HMR 2861 | l-carnitine [endoplasmic reticulum] + stearidonyl carnitine [cytosol] ⇌ l-carnitine [cytosol] + 6z,9z,12z,15z-octadecatetraenoylcarnitine [endoplasmic reticulum] | several | - | LOC100755796 | -
HMR_2863 | l-carnitine [endoplasmic reticulum] + eicosatetranoyl carnitine [cytosol] ⇌ l-carnitine [cytosol] + 8z,11z,14z,17z-eicosatetraenoylcarnitine [endoplasmic reticulum] | several | - | LOC100755796 | -
HMR 2865 | l-carnitine [endoplasmic reticulum] + O-timnodonyl-L-carnitine [cytosol] ⇌ l-carnitine [cytosol] + O-timnodonyl-L-carnitine [endoplasmic reticulum] | several | - | LOC100755796 | -
HMR_2867 | l-carnitine [endoplasmic reticulum] + clupanodonyl carnitine [cytosol] ⇌ l-carnitine [cytosol] + clupanodonyl carnitine [endoplasmic reticulum] | several | - | LOC100755796 | -
Carnitine O-Acetyltransferase | clupanodonyl coa + l-carnitine ⇌ CoA + clupanodonyl carnitine | endoplasmic reticulum | - | Crat | -
HMR_2869 | l-carnitine [cytosol] + docosahexaenoylcarnitine [endoplasmic reticulum] ⇌ l-carnitine [endoplasmic reticulum] + cervonyl carnitine [cytosol] | several | - | LOC100755796 | -
Carnitine O-Acetyltransferase | stearidonyl coenzyme a + l-carnitine ⇌ CoA + 6z,9z,12z,15z-octadecatetraenoylcarnitine | endoplasmic reticulum | - | Crat | -
Carnitine O-Acetyltransferase | eicosatetranoyl coenzyme a + l-carnitine ⇌ CoA + 8z,11z,14z,17z-eicosatetraenoylcarnitine | endoplasmic reticulum | - | Crat | -
Carnitine O-Acetyltransferase | timnodonyl coenzyme a + l-carnitine ⇌ CoA + O-timnodonyl-L-carnitine | endoplasmic reticulum | - | Crat | -
Carnitine O-Acetyltransferase | cervonyl coenzyme a + l-carnitine ⇌ CoA + docosahexaenoylcarnitine | endoplasmic reticulum | - | Crat | -
HMR_2875 | l-carnitine [endoplasmic reticulum] + 10z,13z,16z,19z-docosatetraenoylcarnitine [cytosol] ⇌ l-carnitine [cytosol] + 10z,13z,16z,19z-docosatetraenoylcarnitine [endoplasmic reticulum] | several | - | LOC100755796 | -
Carnitine O-Acetyltransferase | 10z,13z,16z,19z-docosatetraenoyl coenzyme a + l-carnitine ⇌ CoA + 10z,13z,16z,19z-docosatetraenoylcarnitine | endoplasmic reticulum | - | Crat | -
HMR_2878 | l-carnitine [endoplasmic reticulum] + 12z,15z,18z,21z-tetracosatetraenoylcarnitine [cytosol] ⇌ l-carnitine [cytosol] + 12z,15z,18z,21z-tetracosatetraenoylcarnitine [endoplasmic reticulum] | several | - | LOC100755796 | -
Carnitine O-Acetyltransferase | all-cis-12,15,18,21-tetracosatetraenoyl-coa + l-carnitine ⇌ CoA + 12z,15z,18z,21z-tetracosatetraenoylcarnitine | endoplasmic reticulum | - | Crat | -
HMR 2884 | l-carnitine [cytosol] + gamma-linolenoylcarnitine [endoplasmic reticulum] ⇌ l-carnitine [endoplasmic reticulum] + gamma-linolenyl carnitine [cytosol] | several | - | LOC100755796 | -
Carnitine O-Acetyltransferase | CoA + gamma-linolenoylcarnitine ⇌ l-carnitine + gamma-linolenoyl-coa | endoplasmic reticulum | - | Crat | -
HMR 2888 | l-carnitine [cytosol] + O-dihomo-gamma-linolenyl-L-carnitine [endoplasmic reticulum] ⇌ l-carnitine [endoplasmic reticulum] + O-dihomo-gamma-linolenyl-L-carnitine [cytosol] | several | - | LOC100755796 | -
Carnitine O-Acetyltransferase | CoA + O-dihomo-gamma-linolenyl-L-carnitine ⇌ dihomo-gamma-linolenyl coenzyme a + l-carnitine | endoplasmic reticulum | - | Crat | -
Carnitine O-Acetyltransferase | adrenyl coenzyme a + l-carnitine ⇌ CoA + Docosa-4,7,10,13,16-pentaenoyl carnitine | endoplasmic reticulum | - | Crat | -
Carnitine O-Acetyltransferase | docosa-4,7,10,13,16-pentaenoyl coenzyme a + l-carnitine ⇌ CoA + Docosa-4,7,10,13,16-pentaenoyl carnitine | endoplasmic reticulum | - | Crat | -
HMR_2904 | l-carnitine [endoplasmic reticulum] + 10z,13z,16z-docosatrienoylcarnitine [cytosol] ⇌ l-carnitine [cytosol] + 10z,13z,16z-docosatrienoylcarnitine [endoplasmic reticulum] | several | - | LOC100755796 | -
Carnitine O-Acetyltransferase | 10z,13z,16z-docosatrienoyl coenzyme a + l-carnitine ⇌ CoA + 10z,13z,16z-docosatrienoylcarnitine | endoplasmic reticulum | - | Crat | -
HMR_2910 | l-carnitine [cytosol] + Tetracosanoyl-carnitine [endoplasmic reticulum] ⇌ l-carnitine [endoplasmic reticulum] + Tetracosanoyl-carnitine [cytosol] | several | - | LOC100755796 | -
Carnitine O-Acetyltransferase | CoA + Tetracosanoyl-carnitine ⇌ Lignoceroyl coenzyme A + l-carnitine | endoplasmic reticulum | - | Crat | -
HMR_2913 | l-carnitine [endoplasmic reticulum] + nervonyl carnitine; cis-15-tetracosenoyl carnitin 24:1 cis, [cytosol] ⇌ l-carnitine [cytosol] + 15z-tetracosenoylcarnitine [endoplasmic reticulum] | several | - | LOC100755796 | -
HMR_2916 | l-carnitine [cytosol] + hexacosanoylcarnitine [endoplasmic reticulum] ⇌ l-carnitine [endoplasmic reticulum] + hexacosanoyl carnitine [cytosol] | several | - | LOC100755796 | -
Carnitine O-Acetyltransferase | nervonyl coenzyme a + l-carnitine ⇌ CoA + 15z-tetracosenoylcarnitine | endoplasmic reticulum | - | Crat | -
Carnitine O-Acetyltransferase | CoA + hexacosanoylcarnitine ⇌ hexacosanoyl coa n c260coa c47h82n7o17p3s + l-carnitine | endoplasmic reticulum | - | Crat | -
HMR_2925 | l-carnitine [endoplasmic reticulum] + tetracosatetraenoyl carnitine [cytosol] ⇌ l-carnitine [cytosol] + 9z,12z,15z,18z-tetracosatetraenoylcarnitine [endoplasmic reticulum] | several | - | LOC100755796 | -
HMR_2928 | l-carnitine [endoplasmic reticulum] + tetracosapentaenoyl carnitine 6 [cytosol] ⇌ l-carnitine [cytosol] + 6z,9z,12z,15z,18z-tetracosapentaenoylcarnitine [endoplasmic reticulum] | several | - | LOC100755796 | -
Carnitine O-Palmitoyltransferase | l-carnitine + tetracosahexaenoyl coenzyme a ⇌ CoA + 6z,9z,12z,15z,18z,21z-tetracosahexaenoylcarnitine | cytosol | - | Cpt1a or Cpt1c or Cpt1b | -
HMR_2931 | l-carnitine [endoplasmic reticulum] + 6z,9z,12z,15z,18z,21z-tetracosahexaenoylcarnitine [cytosol] ⇌ l-carnitine [cytosol] + 6z,9z,12z,15z,18z,21z-tetracosahexaenoylcarnitine [endoplasmic reticulum] | several | - | LOC100755796 | -
Carnitine O-Acetyltransferase | tetracosahexaenoyl coenzyme a + l-carnitine ⇌ CoA + 6z,9z,12z,15z,18z,21z-tetracosahexaenoylcarnitine | endoplasmic reticulum | - | Crat | -
carnitine/acyl carnitine translocase, ER | l-carnitine [cytosol] + o acetylcarnitine c9h17no4 [endoplasmic reticulum] ⇌ o acetylcarnitine c9h17no4 [cytosol] + l-carnitine [endoplasmic reticulum] | several | - | Slc25a20 | -
Carnitine O-Acetyltransferase | tetracosatetraenoyl coenzyme a + l-carnitine ⇌ CoA + 9z,12z,15z,18z-tetracosatetraenoylcarnitine | endoplasmic reticulum | - | Crat | -
Carnitine O-Acetyltransferase | tetracosapentaenoyl coenzyme a, n-6 + l-carnitine ⇌ CoA + 6z,9z,12z,15z,18z-tetracosapentaenoylcarnitine | endoplasmic reticulum | - | Crat | -
carnitine/acyl carnitine translocase, ER | l-carnitine [cytosol] + linoleyl carnitine [endoplasmic reticulum] ⇌ l-carnitine [endoplasmic reticulum] + linoleyl carnitine [cytosol] | several | - | - | -
carnitine/acyl carnitine translocase, ER | l-carnitine [cytosol] + Malonylcarnitine [endoplasmic reticulum] ⇌ l-carnitine [endoplasmic reticulum] + Malonylcarnitine [cytosol] | several | - | - | -
Utilized transport | hexadecanoate (n-c16:0) [cytosol] + l-carnitine [endoplasmic reticulum] ⇌ l-carnitine [cytosol] + hexadecanoate (n-c16:0) [endoplasmic reticulum] | several | - | - | -
Utilized transport | hexadecenoate (n-c16:1) [cytosol] + l-carnitine [endoplasmic reticulum] ⇌ l-carnitine [cytosol] + hexadecenoate (n-c16:1) [endoplasmic reticulum] | several | - | - | -
fatty acyl-CoA transport via diffusion | c20:4-coa [cytosol] ⇌ c20:4-coa [endoplasmic reticulum] | several | - | Slc27a1 or Slc27a4 or Cd36 | -
Asn-X-Ser/Thr transport (from ER to lysosome) | protein-linked asparagine residue (n-glycosylation site) [endoplasmic reticulum] ⇌ protein-linked asparagine residue (n-glycosylation site) [lysosome] | several | - | - | -
AMP/ATP transporter, endoplasmic reticulum | atp c10h12n5o13p3 [cytosol] + amp c10h12n5o7p [endoplasmic reticulum] ⇌ amp c10h12n5o7p [cytosol] + atp c10h12n5o13p3 [endoplasmic reticulum] | several | - | - | -
carbamoyl phosphate transport, endoplasmic reticulum | diphosphate [cytosol] + phosphate [cytosol] + carbamoyl phosphate [cytosol] ⇌ carbamoyl phosphate [endoplasmic reticulum] + phosphate [endoplasmic reticulum] + diphosphate [endoplasmic reticulum] | several | - | - | -
ceramide transport protein | n-acylsphingosine [cytosol] ⇌ n-acylsphingosine [endoplasmic reticulum] | several | - | Cert1 | -
transport of cholesterol into the cytosol | chsterol c [endoplasmic reticulum] ⇌ chsterol c [cytosol] | several | - | Stard3 | -
CO2 endoplasmic reticular transport via diffusion | co2 [cytosol] ⇌ co2 [endoplasmic reticulum] | several | - | - | -
fatty acyl-CoA transport via diffusion | cervonyl coenzyme a [endoplasmic reticulum] ⇌ cervonyl coenzyme a [cytosol] | several | - | - | -
diacylglycerol ER export | Diacylglycerol [endoplasmic reticulum] → Diacylglycerol [cytosol] | several | - | - | -
fatty acyl-CoA transport via diffusion | docosa-4,7,10,13,16-pentaenoyl coenzyme a [cytosol] ⇌ docosa-4,7,10,13,16-pentaenoyl coenzyme a [endoplasmic reticulum] | several | - | - | -
EDRxns035 | (5z,9e,14z)-(8xi,11r,12s)-11,12-epoxy-8-hydroxyicosa-5,9,14-trienoate [endoplasmic reticulum] ⇌ (5z,9e,14z)-(8xi,11r,12s)-11,12-epoxy-8-hydroxyicosa-5,9,14-trienoate [extracellular space] | several | - | Slc27a1 | -
estradiol intracellular transport | estradiol c [endoplasmic reticulum] ⇌ estradiol c [cytosol] | several | - | - | -
estrone intracellular transport | estrone cytosol [endoplasmic reticulum] ⇌ estrone cytosol [cytosol] | several | - | - | -
FADH2 transporter, endoplasmic reticulum | FADH2 [cytosol] → FADH2 [endoplasmic reticulum] | several | - | - | -
FAD transporter, endoplasmic reticulum | FAD [endoplasmic reticulum] → FAD [cytosol] | several | - | - | -
FOR transporter, endoplasmic reticulum | formate [cytosol] ⇌ formate [endoplasmic reticulum] | several | - | - | -
glucose 6-phosphate, inorganic phosphate antiport, endoplasmic reticular transport | phosphate [endoplasmic reticulum] + d-glucose 6-phosphate [cytosol] ⇌ phosphate [cytosol] + d-glucose 6-phosphate [endoplasmic reticulum] | several | - | Slc37a1 or Slc37a4 or Slc37a2 | -
glucose 6-phosphate endoplasmic reticular transport via diffusion | d-glucose 6-phosphate [cytosol] ⇌ d-glucose 6-phosphate [endoplasmic reticulum] | several | - | Slc37a3 or Slc37a4 | -
Prostaglandin-Endoperoxide Synthase | 2 H+ [cytosol] + prostaglandin g1 [cytosol] ⇌ h2o [endoplasmic reticulum] + prostaglandin h1 [cytosol] | several | - | Ptgs2 or Ptgs1 | -
Transport of Protein-linked serine residue (glycosaminoglycan attachment site), Endoplasmic Reticulum | protein-linked serine residue (glycosaminoglycan attachment site) [lysosome] ⇌ protein-linked serine residue (glycosaminoglycan attachment site) [endoplasmic reticulum] | several | - | - | -
mannose efflux from endoplasmic reticulum | d-mannose [endoplasmic reticulum] → d-mannose [cytosol] | several | - | - | -
Ammonia Er Transport, Diffusion | ammonium [endoplasmic reticulum] ⇌ ammonium [cytosol] | several | - | - | -
O2 transport, endoplasmic reticulum | o2 [cytosol] ⇌ o2 [endoplasmic reticulum] | several | - | - | -
Transport of Lysophosphatidylethanolamine | 2 phosphatidylethanolamine [cytosol] ⇌ 2 phosphatidylethanolamine [endoplasmic reticulum] | several | - | Fabp1 | -
phosphate transport, endoplasmic reticulum | phosphate [endoplasmic reticulum] ⇌ phosphate [cytosol] | several | - | Slc37a4 | -
Fatty Acid Intracellular Transport | rtotal c [cytosol] ⇌ r total [endoplasmic reticulum] | several | - | - | -
sph1p intracellular transport | sphinganine 1 phosphate c18h39no5p [cytosol] ⇌ sphinganine 1 phosphate c18h39no5p [endoplasmic reticulum] | several | - | - | -
sphingosine intracellular transport | sphingosine cytosol [cytosol] ⇌ sphingosine cytosol [endoplasmic reticulum] | several | - | - | -
sphingosine-1-phosphate transport | sphingosine 1-phosphate [cytosol] ⇌ sphingosine 1-phosphate [endoplasmic reticulum] | several | - | Spns1 or Spns2 or Spns3 | -
SameRxns110 | phosphatidylinositol 4,5-bisphosphate [endoplasmic reticulum] ⇌ phosphatidylinositol 4,5-bisphosphate [cytosol] | several | - | - | -
SameRxns129 | acetate [endoplasmic reticulum] ⇌ acetate [extracellular space] | several | - | - | -
Free diffusion | alpha-d-ribose 5-phosphate [cytosol] ⇌ alpha-d-ribose 5-phosphate [endoplasmic reticulum] | several | - | - | -
Resistance-Nodulation-Cell Division (RND) TCDB:2.A.65.1.1 | bilirubin cytosol [cytosol] + sodium [cytosol] ⇌ bilirubin cytosol [endoplasmic reticulum] + sodium [endoplasmic reticulum] | several | - | Cp | -
Postulated transport reaction | n-[(r)-pantothenoyl]-l-cysteinate [cytosol] ⇌ n-[(r)-pantothenoyl]-l-cysteinate [mitochondrion] | several | - | - | -
Transport reaction | linoleic coenzyme a [cytosol] ⇌ linoleic coenzyme a [endoplasmic reticulum] | several | - | - | -
Utilized transport | phosphate [cytosol] + sodium [cytosol] ⇌ phosphate [endoplasmic reticulum] + sodium [endoplasmic reticulum] | several | - | - | -
Phytoceramide Transport, Endoplasmatic Reticulum | phytoceramide [cytosol] → phytoceramide [endoplasmic reticulum] | several | - | Mtmr3 | -
Dihydroceramide Transport, Endoplasmatic Reticulum | dihydroceramide [cytosol] → dihydroceramide [endoplasmic reticulum] | several | - | - | -
Alkaline Ceramidase 1 (Acer1) Or Alkaline Ceramidase 3 (Acer3) | h2o + dihydroceramide → r total + sphinganine c18h40no2 | endoplasmic reticulum | - | Acer1 or Acer3 | -
sphinganine intracellular transport | sphinganine c18h40no2 [endoplasmic reticulum] ⇌ sphinganine c18h40no2 [cytosol] | several | - | - | -
Transport of 3-oxo-dihomo-gama-linolenoyl-coa, Endoplasmatic Reticulum | 3-oxo-dihomo-gama-linolenoyl-coa [cytosol] ⇌ 3-oxo-dihomo-gama-linolenoyl-coa [endoplasmic reticulum] | several | - | - | -
HMR 9627 | galactosyl glucosyl ceramide [endoplasmic reticulum] ⇌ galactosyl glucosyl ceramide [cytosol] | several | - | - | -
Phytosphingosine Transport, from Er to Cytosol (Flippase?) | phytosphingosine [endoplasmic reticulum] → phytosphingosine [cytosol] | several | - | - | -
Transport of squalene 2,3-epoxide to the cytosol | s squalene 2 3 epoxide c30h50o [endoplasmic reticulum] ⇌ squalene 2,3-epoxide [cytosol] | several | - | - | -
BiGGRxn56 | atp c10h12n5o13p3 [cytosol] + h2o [cytosol] + calcium(2+) [endoplasmic reticulum] ⇌ H+ [cytosol] + phosphate [cytosol] + adp c10h12n5o10p2 [cytosol] + calcium [cytosol] | several | - | Atp2a2 or Atp2a1 or Atp2c1 or Atp2c2 | -
Calcium ATPase, endoplasmic reticulum | atp c10h12n5o13p3 [cytosol] + h2o [cytosol] + 2 calcium [cytosol] → phosphate [cytosol] + adp c10h12n5o10p2 [cytosol] + H+ [endoplasmic reticulum] + 2 calcium(2+) [endoplasmic reticulum] | several | - | Atp2a3 | -
HMR 6385 | udpgalactose [cytosol] + ump c9h11n2o9p [endoplasmic reticulum] → ump c9h11n2o9p [cytosol] + udpgalactose [endoplasmic reticulum] | several | - | Slc35a2 | -
UDPGlcA endoplasmic reticulum transport via UMP antiport | ump c9h11n2o9p [cytosol] + udp-d-glucuronate [endoplasmic reticulum] ⇌ udp-d-glucuronate [cytosol] + ump c9h11n2o9p [endoplasmic reticulum] | several | - | Slc35d1 | -
UDP-Glc endoplasmic reticulum transport via CMP antiport | udpglucose [cytosol] + ump c9h11n2o9p [endoplasmic reticulum] ⇌ ump c9h11n2o9p [cytosol] + udpglucose [endoplasmic reticulum] | several | - | - | -
UDP-Xyl endoplasmic reticular transport via CMP antiport | ump c9h11n2o9p [endoplasmic reticulum] + udp-d-xylose [cytosol] ⇌ ump c9h11n2o9p [cytosol] + udp-d-xylose [endoplasmic reticulum] | several | - | - | -
Drug/Metabolite Transporter (DMT) TCDB:2.A.7.12.7 | udp-n-acetyl-d-glucosamine [cytosol] + ump c9h11n2o9p [endoplasmic reticulum] → udp-n-acetyl-d-glucosamine [endoplasmic reticulum] + ump c9h11n2o9p [cytosol] | several | - | Slc35a3 | -

Genes: Slc33a1, Slc27a1, Slc27a4, Cd36, Atp2a2, Atp2a1, Atp2c1, Atp2c2, Atp2a3, Cert1, Stard3, Slc37a1, Slc37a4, Slc37a2, Slc37a3, Ptgs2, Ptgs1, LOC100755796, Crat, Cpt1a, Cpt1c, Cpt1b, Slc35a2, Fabp1, Spns1, Spns2, Spns3, Slc35d1, Slc35a3, Cp, Slc25a20, Mtmr3, Acer1, Acer3

Subsystem: TRANSPORT, ENDOPLASMIC RETICULAR